AGORA2 Escherichia coli EC4437: Valine, leucine, and isoleucine metabolism
Organism: Escherichia coli EC4437
32 reactions and 35 genes.

- 2 isobutyryl-CoA(4-) + O2 -> 2 2-Methylprop-2-enoyl-CoA + 2 H2O in the cytosol. acyl-CoA dehydrogenase (Isobutiryl-CoA) (EC 1.3.8.1), encoded by ECEC4437_RS23130.
- L-leucine <-> (3R)-beta-Leucine in the cytosol. (2S)-alpha-Leucine 2,3-aminomutase, encoded by ECEC4437_RS10635.
- (R)-2,3-Dihydroxy-3-methylbutanoate -> 3-methyl-2-oxobutanoate + H2O in the cytosol. dihydroxy-acid dehydratase (2,3-dihydroxy-3-methylbutanoate) (EC 4.2.1.9), encoded by 1005533.3.4804.peg.
- 3-Carboxy-3-hydroxy-4-methylpentanoate + CoA + H+ <-> 3-methyl-2-oxobutanoate + Acetyl-CoA + H2O in the cytosol. 3-methyl-2-oxobutanoate synthase (EC 2.3.3.13, 4.1.3.12), encoded by 1005533.3.288.peg.
- 2-Oxoglutarate + L-valine <-> 3-methyl-2-oxobutanoate + L-glutamate in the cytosol. Valine Transaminase (EC 2.6.1.42, 2.6.1.6), encoded by 1005533.3.4803_18.peg.
- Pyruvate + L-valine <-> 3-methyl-2-oxobutanoate + L-alanine in the cytosol. Valine-pyruvate aminotransferase, reversible (EC 2.6.1.66), encoded by 1005533.3.4550.peg.
- 2-Oxoglutarate + L-isoleucine <-> 3-methyl-2-oxopentanoate + L-glutamate in the cytosol. Isoleucine Transaminase (EC 2.6.1.42), encoded by 1005533.3.4803_18.peg.
- 3-methyl-2-oxopentanoate + CoA + NAD+ -> 2-methylbutanoyl-CoA(4-) + CO2 + NADH in the cytosol. 2-oxoisovalerate dehydrogenase (acylating; 3-methyl-2-oxopentanoate) (EC 1.2.1.25), no gene assigned.
- 2 2-methylbutanoyl-CoA(4-) + O2 -> 2 2-methylcrotonoyl-CoA(4-) + 2 H2O in the cytosol. (S)-2-methylbutanoyl-CoA:oxygen 2,3-oxidoreductase (EC 1.3.8.1), encoded by ECEC4437_RS23130.
- 2-Oxoglutarate + L-leucine <-> 4-methyl-2-oxopentanoate + L-glutamate in the cytosol. Leucine Transaminase (EC 2.6.1.42, 2.6.1.6, 2.6.1.67), encoded by 1005533.3.4803_18.peg.
- 4-methyl-2-oxopentanoate + CoA + NAD+ <-> CO2 + Isovaleryl-CoA + NADH in the cytosol. 2-oxoisovalerate dehydrogenase (acylating; 4-methyl-2-oxopentaoate) (EC 1.2.1.25), no gene assigned.
- 3-hydroxy-2-methylpropanoate + NAD+ -> 2-methyl-3-oxopropanoate + H+ + NADH in the cytosol. 3 hydroxyisobutyrate dehydrogenase (EC 1.1.1.31), encoded by ECEC4437_RS02340 or ECEC4437_RS10280.
- D-erythro-3-Methylmalate + NAD+ -> 2-Oxobutanoate + CO2 + NADH in the cytosol. (2R,3S)-3-methylmalate:NAD+ oxidoreductase, encoded by 1005533.3.287.peg.
- 2-Oxobutanoate + Hydroxy ethyl Thiamin diphosphate <-> (S)-2-Aceto-2-hydroxybutanoate + Thiamine diphosphate in the cytosol. (S)-2-Aceto-2-hydroxybutanoate pyruvate-lyase (carboxylating) (EC 2.2.1.6), encoded by 1005533.3.291_6.peg or 1005533.3.292_7.peg or 1005533.3.4712_7.peg or 1005533.3.4713_6.peg or 1005533.3.4801_6.peg or 1005533.3.4802_7.peg.
- (S)-2-Aceto-2-hydroxybutanoate <-> (R)-3-Hydroxy-3-methyl-2-oxopentanoate in the cytosol. (S)-2-Aceto-2-hydroxybutanoate isomerase (EC 1.1.1.86, 5.4.99.3), encoded by (ECEC4437_RS02695 or WP_001301798.1) or (WP_001301798.1 or ECEC4437_RS02695).
- (R)-2,3-Dihydroxy-3-methylpentanoate + NADP+ <-> (R)-3-Hydroxy-3-methyl-2-oxopentanoate + H+ + NADPH in the cytosol. (R)-2,3-Dihydroxy-3-methylpentanoate:NADP+ oxidoreductase (EC 1.1.1.86), encoded by (ECEC4437_RS02695 or WP_001301798.1) or (WP_001301798.1 or ECEC4437_RS02695).
- (S)-2-Aceto-2-hydroxybutanoate + H+ + NADPH <-> (R)-2,3-Dihydroxy-3-methylpentanoate + NADP+ in the cytosol. ketol-acid reductoisomerase (2-Acetolactate) (EC 1.1.1.86), encoded by 1005533.3.4807.peg.
- (R)-2,3-Dihydroxy-3-methylpentanoate -> 3-methyl-2-oxopentanoate + H2O in the cytosol. Dihydroxy-acid dehydratase (2,3-dihydroxy-3-methylpentanoate) (EC 4.2.1.9), encoded by 1005533.3.4804.peg.
- H+ + Pyruvate + Thiamine diphosphate -> CO2 + Hydroxy ethyl Thiamin diphosphate in the cytosol. pyruvatethiamin diphosphate acetaldehydetransferase (EC 2.2.1.6), encoded by ((ECEC4437_RS23955 or ECEC4437_RS02720 or WP_001301948.1 or ECEC4437_RS03155) and (ECEC4437_RS23960 or ECEC4437_RS03150 or ECEC4437_RS02725)) or (WP_000003820.1 or ECEC4437_RS23790) or (WP_000168421.1 or WP_000751612.1).
- (S)-2-Acetolactate + Thiamine diphosphate <-> Hydroxy ethyl Thiamin diphosphate + Pyruvate in the cytosol. 2-Acetolactate pyruvate-lyase (carboxylating) (EC 2.2.1.6), encoded by 1005533.3.291_6.peg or 1005533.3.292_7.peg or 1005533.3.4712_7.peg or 1005533.3.4713_6.peg or 1005533.3.4801_6.peg or 1005533.3.4802_7.peg.
- H+ + 2 Pyruvate -> (S)-2-Acetolactate + CO2 in the cytosol. acetolactate synthase (EC 2.2.1.6), encoded by WP_000751612.1 or WP_000168421.1.
- (S)-2-Acetolactate <-> 2-Oxo-3-hydroxyisovalerate in the cytosol. (S)-2-Acetolactate isomerase (EC 5.4.99.3, 1.1.1.86), encoded by 1005533.3.4807.peg.
- (R)-2,3-Dihydroxy-3-methylbutanoate + NADP+ <-> 2-Oxo-3-hydroxyisovalerate + H+ + NADPH in the cytosol. ketol-acid reductoisomerase (2,3-dihydroxy-3-methylbutanoate) (EC 1.1.1.86), encoded by 1005533.3.4807.peg.
- (R)-2,3-Dihydroxy-3-methylbutanoate + NADP+ <-> (S)-2-Acetolactate + H+ + NADPH in the cytosol. ketol-acid reductoisomerase (2,3-dihydroxy-3-methylbutanoate) (EC 1.1.1.86), encoded by 1005533.3.4807.peg.
- S-Acetyldihydrolipoamide + Thiamine diphosphate -> Hydroxy ethyl Thiamin diphosphate + lipoamide in the cytosol. Lipoamide synthase (EC 1.2.4.1), encoded by WP_000003820.1 or ECEC4437_RS23790.
- 3-Carboxy-2-hydroxy-4-methylpentanoate + NAD+ <-> 3-Carboxy-4-methyl-2-oxopentanoate + H+ + NADH in the cytosol. 3-isopropylmalate dehydrogenase (EC 1.1.1.85), encoded by 1005533.3.287.peg.
- 3-Carboxy-4-methyl-2-oxopentanoate + H+ -> 4-methyl-2-oxopentanoate + CO2 in the cytosol. 2-Oxo-4-methyl-3-carboxypentanoate decarboxylation (EC 1.1.1.85), no gene assigned.
- 3-Carboxy-2-hydroxy-4-methylpentanoate <-> 2-Isopropylmaleate + H2O in the cytosol. 3-isopropylmalate dehydratase (EC 4.2.1.33), encoded by 1005533.3.285_16.peg or 1005533.3.286_15.peg.
- 2-Isopropylmaleate + H2O <-> 3-Carboxy-3-hydroxy-4-methylpentanoate in the cytosol. 2-isopropylmalate hydratase (EC 4.2.1.33), encoded by 1005533.3.285_16.peg or 1005533.3.286_15.peg.
- 2-methylacetoacetyl-CoA(4-) + CoA -> Acetyl-CoA + Propanoyl-CoA in the cytosol. 2-Methylacetyl-CoA thiolase (EC 2.3.1.16), encoded by ECEC4437_RS10275 or ECEC4437_RS02345.
- H+ + (S)-methylmalonyl-CoA(5-) -> CO2 + Propanoyl-CoA in the cytosol. Methylmalonyl Coenzyme A Decarboxylase (EC 4.1.1.9), encoded by WP_000122080.1 or ECEC4437_RS07200.
- L-erythro-3-Methylmalyl-CoA <-> H2O + H+ + Mesaconyl-CoA in the cytosol. (2R,3S)-2-methylmalyl-CoA hydro-lyase (2-methylfumaryl-CoA-forming), encoded by ECEC4437_RS02340 or ECEC4437_RS10280.

Genes: ECEC4437_RS02695, WP_001301798.1, 1005533.3.288.peg, 1005533.3.291_6.peg, 1005533.3.292_7.peg, 1005533.3.4712_7.peg, 1005533.3.4713_6.peg, 1005533.3.4801_6.peg, 1005533.3.4802_7.peg, WP_000751612.1, WP_000168421.1, ECEC4437_RS23955, ECEC4437_RS02720, WP_001301948.1, ECEC4437_RS03155, ECEC4437_RS23960, ECEC4437_RS03150, ECEC4437_RS02725, WP_000003820.1, ECEC4437_RS23790, ECEC4437_RS23130, 1005533.3.4807.peg, ECEC4437_RS10635, 1005533.3.4804.peg, ECEC4437_RS02340, ECEC4437_RS10280, 1005533.3.4803_18.peg, 1005533.3.287.peg, 1005533.3.285_16.peg, 1005533.3.286_15.peg, ECEC4437_RS10275, ECEC4437_RS02345, WP_000122080.1, ECEC4437_RS07200, 1005533.3.4550.peg